Lactobacillus rhamnosus strain ASCC 290 (Tjmoutinho/Lactobacillus): Pentose phosphate pathway
Organism: Lacticaseibacillus rhamnosus
18 reactions and 26 genes.
The model file names no subsystems; reactions are grouped by the subsystem or pathway that their identifiers have in BiGG, VMH, KEGG or MetaCyc, so a group may be only a fragment of its pathway.

1. beta-D-Glucose:NAD+ 1-oxoreductase, EC 1.1.1.118, 1.1.1.47
   NAD + beta-D-Glucose ⇌ NADH + H+ + Gluconolactone  (cytosol)
   Genes: 47715_._129_._peg_._1938 or 47715_._129_._peg_._1938

2. beta-D-Glucose:NADP+ 1-oxoreductase, EC 1.1.1.119, 1.1.1.47
   NADP + beta-D-Glucose ⇌ NADPH + H+ + Gluconolactone  (cytosol)
   Genes: 47715_._129_._peg_._1938 or 47715_._129_._peg_._1938

3. ATP:D-ribose 5-phosphotransferase, EC 2.7.1.15
   ATP + D-Ribose ⇌ ADP + H+ + ribose-5-phosphate  (cytosol)
   Genes: 47715_._129_._peg_._176

4. ATP:D-ribose-5-phosphate diphosphotransferase, EC 2.7.6.1
   ATP + ribose-5-phosphate ⇌ AMP + H+ + PRPP  (cytosol)
   Genes: 47715_._129_._peg_._2317 or 47715_._129_._peg_._2632

5. D-Ribose 1,5-phosphomutase, EC 5.4.2.2, 5.4.2.7
   Ribose 1-phosphate ⇌ ribose-5-phosphate  (cytosol)
   Genes: (47715_._129_._peg_._114 or 47715_._129_._peg_._2101) or 47715_._129_._peg_._739

6. ATP:2-dehydro-3-deoxy-D-gluconate 6-phosphotransferase, EC 2.7.1.178, 2.7.1.45
   ATP + 2-keto-3-deoxygluconate ⇌ ADP + H+ + 2-Keto-3-deoxy-6-phosphogluconate  (cytosol)
   Genes: 47715_._129_._peg_._168 or 47715_._129_._peg_._472

7. 2-dehydro-3-deoxy-D-gluconate-6-phosphate D-glyceraldehyde-3-phosphate-lyase, EC 4.1.2.-, 4.1.2.14
   2-Keto-3-deoxy-6-phosphogluconate ⇌ Pyruvate + Glyceraldehyde3-phosphate  (cytosol)
   Genes: (47715_._129_._peg_._2443 or 47715_._129_._peg_._2444 or 47715_._129_._peg_._2729 or 47715_._129_._peg_._2737) and (47715_._129_._peg_._2443 or 47715_._129_._peg_._2729)

8. sedoheptulose-7-phosphate:D-glyceraldehyde-3-phosphate glyceronetransferase, EC 2.2.1.2
   Glyceraldehyde3-phosphate + Sedoheptulose7-phosphate ⇌ D-fructose-6-phosphate + D-Erythrose4-phosphate  (cytosol)
   Genes: 47715_._129_._peg_._2471

9. 2-deoxy-D-ribose-5-phosphate acetaldehyde-lyase (D-glyceraldehyde-3-phosphate-forming), EC 4.1.2.4
   deoxyribose-5-phosphate ⇌ Acetaldehyde + Glyceraldehyde3-phosphate  (cytosol)
   Genes: 47715_._129_._peg_._113 or 47715_._129_._peg_._2691

10. ATP:(R)-glycerate 2-phosphotransferase, EC 2.7.1.-, 2.7.1.165, 2.7.1.31
   ATP + Glycerate ⇌ ADP + H+ + 2-Phospho-D-glycerate  (cytosol)
   Genes: 47715_._129_._peg_._393

11. 2-Deoxy-D-ribose 1-phosphate 1,5-phosphomutase, EC 5.4.2.7
   deoxyribose-1-phosphate ⇌ deoxyribose-5-phosphate  (cytosol)
   Genes: 47715_._129_._peg_._114 or 47715_._129_._peg_._2101

12. Deoxyribokinase, EC 2.7.1.15
   ADP + H+ + deoxyribose-5-phosphate ⇌ ATP + Thyminose  (cytosol)
   Genes: 47715_._129_._peg_._176

13. ATP:D-Gluconate 6-phosphotransferase, EC 2.7.1.12
   ATP + GLCN ⇌ ADP + H+ + 6-Phospho-D-gluconate  (cytosol)
   Genes: 47715_._129_._peg_._79 or 47715_._129_._peg_._79

14. 6-Phospho-D-gluconate:NADP+ 2-oxidoreductase (decarboxylating), EC 1.1.1.351, 1.1.1.44
   NADP + 6-Phospho-D-gluconate → NADPH + CO2 + D-Ribulose5-phosphate  (cytosol)
   Genes: 47715_._129_._peg_._1463 or 47715_._129_._peg_._78

15. D-Ribulose-5-phosphate 3-epimerase, EC 5.1.3.1
   D-Ribulose5-phosphate ⇌ D-Xylulose5-phosphate  (cytosol)
   Genes: 47715_._129_._peg_._1403 or (47715_._129_._peg_._1795 or 47715_._129_._peg_._2782)

16. D-Xylulose 5-phosphate D-glyceraldehyde-3-phosphate-lyase (adding phosphate; acetyl-phosphate-forming), EC 4.1.2.22, 4.1.2.9
   Phosphate + D-Xylulose5-phosphate → H2O + Glyceraldehyde3-phosphate + Acetylphosphate  (cytosol)
   Genes: 47715_._129_._peg_._9

17. beta-D-Glucose-6-phosphate:NADP+ 1-oxoreductase, EC 1.1.1.49
   NADP + beta-D-Glucose 6-phosphate ⇌ NADPH + H+ + 6-phospho-D-glucono-1-5-lactone  (cytosol)
   Genes: 47715_._129_._peg_._552

18. 6-Phospho-D-glucono-1,5-lactone lactonohydrolase, EC 3.1.1.31
   H2O + 6-phospho-D-glucono-1-5-lactone → H+ + 6-Phospho-D-gluconate  (cytosol)
   Genes: 47715_._129_._peg_._653